Pathway: Folate biosynthesis - Bartonella tribocorum CIP 105476
KEGG pathway btr00790
Organism: Bartonella tribocorum CIP 105476 (Prokaryotes > Bacteria > Alphaproteobacteria > Bartonella)
Derived from the reference map by orthology, which does not show that the pathway is active here.
Class: Metabolism > Metabolism of cofactors and vitamins

Tetrahydrofolate biosynthesis, GTP => THF (module M00126, partly present)
1. GTP => Formamidopyrimidine nucleoside triphosphate. GTP + H2O <=> Formamidopyrimidine nucleoside triphosphate (R00428, EC 3.5.4.16). Catalysed by GTP cyclohydrolase IA: folE (BT_1303).
2. Formamidopyrimidine nucleoside triphosphate => 2,5-Diaminopyrimidine nucleoside triphosphate. Formamidopyrimidine nucleoside triphosphate + H2O <=> 2,5-Diaminopyrimidine nucleoside triphosphate + Formate (R05046, EC 3.5.4.16). Catalysed by GTP cyclohydrolase IA: folE.
3. 2,5-Diaminopyrimidine nucleoside triphosphate <=> 2,5-Diamino-6-(5'-triphosphoryl-3',4'-trihydroxy-2'-oxopentyl)-amino-4-oxopyrimidine (R05048, EC 3.5.4.16). Catalysed by GTP cyclohydrolase IA: folE.
4. 2,5-Diamino-6-(5'-triphosphoryl-3',4'-trihydroxy-2'-oxopentyl)-amino-4-oxopyrimidine => 7,8-Dihydroneopterin 3'-triphosphate. 7,8-Dihydroneopterin 3'-triphosphate + H2O <=> 2,5-Diamino-6-(5'-triphosphoryl-3',4'-trihydroxy-2'-oxopentyl)-amino-4-oxopyrimidine (R04639, EC 3.5.4.16). Catalysed by GTP cyclohydrolase IA: folE.
5. 7,8-Dihydroneopterin 3'-triphosphate => Dihydroneopterin phosphate. Reaction R04638. No gene is listed for this step.
6. Dihydroneopterin phosphate => 7,8-Dihydroneopterin. Reaction R04621. No gene is listed for this step.
7. 7,8-Dihydroneopterin => 6-(Hydroxymethyl)-7,8-dihydropterin. Reaction R03504. No gene is listed for this step.
8. 6-(Hydroxymethyl)-7,8-dihydropterin => 6-Hydroxymethyl-7,8-dihydropterin diphosphate. Reaction R03503. No gene is listed for this step.
9. From the product of step 7: 6-(Hydroxymethyl)-7,8-dihydropterin => Dihydropteroate. Reaction R03066. No gene is listed for this step.
10. From the product of step 8: 6-Hydroxymethyl-7,8-dihydropterin diphosphate => Dihydropteroate. Reaction R03067. No gene is listed for this step.
11. Dihydropteroate => Dihydrofolate. ATP + Dihydropteroate + L-Glutamate <=> ADP + Orthophosphate + Dihydrofolate (R02237, EC 6.3.2.12, 6.3.2.17). Catalysed by dihydrofolate synthase / folylpolyglutamate synthase: folC (BT_0034).
12. Dihydrofolate <=> Tetrahydrofolate. Tetrahydrofolate + NAD+ <=> Dihydrofolate + NADH + H+ (R00936, EC 1.5.1.3). Catalysed by dihydrofolate reductase: folA (BT_1567). Alternatively: Tetrahydrofolate + NADP+ <=> Dihydrofolate + NADPH + H+ (R00939, EC 1.5.1.3). Catalysed by dihydrofolate reductase: folA.

Further reactions
- GTP => 2,5-Diamino-6-(5-phospho-D-ribosylamino)pyrimidin-4(3H)-one. GTP + 4 H2O <=> Formate + 2,5-Diamino-6-(5-phospho-D-ribosylamino)pyrimidin-4(3H)-one + 2 Orthophosphate (R00425, EC 3.5.4.25). Catalysed by 3,4-dihydroxy 2-butanone 4-phosphate synthase / GTP cyclohydrolase II: ribA (BT_0646).
- Dihydrofolate <=> Folate. Dihydrofolate + NAD+ <=> Folate + NADH + H+ (R02235, EC 1.5.1.3). Catalysed by dihydrofolate reductase: folA.
- Folate => Tetrahydrofolate. Tetrahydrofolate + 2 NAD+ <=> Folate + 2 NADH + 2 H+ (R00937, EC 1.5.1.3). Catalysed by dihydrofolate reductase: folA.
- Tetrahydrofolate <=> THF-L-glutamate. ATP + Tetrahydrofolate + L-Glutamate <=> ADP + Orthophosphate + THF-L-glutamate (R00942, EC 6.3.2.17). Catalysed by dihydrofolate synthase / folylpolyglutamate synthase: folC.
- Folate => Tetrahydrofolate. Tetrahydrofolate + 2 NADP+ <=> Folate + 2 NADPH + 2 H+ (R00940, EC 1.5.1.3). Catalysed by dihydrofolate reductase: folA.
- Dihydrofolate <=> Folate. Dihydrofolate + NADP+ <=> Folate + NADPH + H+ (R02236, EC 1.5.1.3). Catalysed by dihydrofolate reductase: folA.
- 7,8-Dihydrobiopterin => Tetrahydrobiopterin. Tetrahydrobiopterin + NADP+ <=> 7,8-Dihydrobiopterin + NADPH + H+ (R11765, EC 1.5.1.3). Catalysed by dihydrofolate reductase: folA.
- THF-polyglutamate <=> THF-polyglutamate. ATP + THF-polyglutamate(n) + L-Glutamate <=> ADP + Orthophosphate + THF-polyglutamate(n+1) (R04241, EC 6.3.2.17). Catalysed by dihydrofolate synthase / folylpolyglutamate synthase: folC.

Compounds on the reference map, across all species
GTP; Tetrahydrofolate; 5-Phospho-alpha-D-ribose 1-diphosphate; 4-Hydroxybenzoate; Chorismate; Glycolaldehyde; Dihydrobiopterin; Tetrahydrobiopterin; Dihydrofolate; Folate; 4-Aminobenzoate; Sepiapterin; Dihydropteroate; 5,6,7,8-Tetrahydromethanopterin; 6-(Hydroxymethyl)-7,8-dihydropterin; 2,5-Diamino-6-(5-phospho-D-ribosylamino)pyrimidin-4(3H)-one; Pyrimidodiazepine; 7,8-Dihydrobiopterin; THF-polyglutamate; 6-Pyruvoyltetrahydropterin; 6-Lactoyl-5,6,7,8-tetrahydropterin; 6-Hydroxymethyl-7,8-dihydropterin diphosphate; 7,8-Dihydroneopterin; 7,8-Dihydroneopterin 3'-triphosphate; Formamidopyrimidine nucleoside triphosphate; 2,5-Diaminopyrimidine nucleoside triphosphate; Molybdopterin; Dihydroneopterin phosphate; Neopterin; 7,8-Dihydromethanopterin; 2,5-Diamino-6-(5'-triphosphoryl-3',4'-trihydroxy-2'-oxopentyl)-amino-4-oxopyrimidine; Biopterin; THF-L-glutamate; 4-Amino-4-deoxychorismate; 4a-Hydroxytetrahydrobiopterin; 7-Cyano-7-carbaguanine; 7-Aminomethyl-7-carbaguanine; Molybdoenzyme molybdenum cofactor; Precursor Z; Tetrahydrosarcinapterin; Adenylated molybdopterin; Guanylyl molybdenum cofactor; 6-Carboxy-5,6,7,8-tetrahydropterin; 7-Carboxy-7-carbaguanine; L-threo-Tetrahydrobiopterin; 4-(beta-D-Ribofuranosyl)aniline 5'-phosphate; N-[(7,8-Dihydropterin-6-yl)methyl]-4-(beta-D-ribofuranosyl)aniline 5'-phosphate; 7,8-Dihydroneopterin 2'-phosphate; 7,8-Dihydroneopterin 2',3'-cyclic phosphate; 5,6,7,8-Tetrahydromonapterin; 7,8-Dihydromonapterin; 7,8-Dihydroxanthopterin; 7,8-Dihydromonapterin 3'-triphosphate; 4-(beta-D-Ribofuranosyl)phenol 5'-phosphate; (8S)-3',8-Cyclo-7,8-dihydroguanosine 5'-triphosphate; Cytidylyl molybdenum cofactor; Thio-molybdenum cofactor; 6-(1'-Hydroxy-2'-oxopropyl)-tetrahydropterin

Related pathways
- Purine metabolism; Phenylalanine, tyrosine and tryptophan biosynthesis; One carbon pool by folate; Methane metabolism
